GCF_964063355.1_Latilactobacillus_curvatus_CIRM-BIA2781_protein_gapfilled_noO2_appliedMedium (Shinzen31/content): Reactions with no subsystem (part 1 of 2)
Organism: an organism or community that the file does not name
199 reactions and 160 genes.

- Enterobactin + fe3 => Fe-enterochlin in the extracellular space. enterobactin Fe(III) binding (spontaneous), no gene assigned.
- gly-asp-L + H2O <=> Glycine + L-Aspartate in the cytosol. aminopeptidase (EC 3.4.13.18), encoded by WP_004270776.1.
- Gly-Leu + H2O <=> L-Leucine + Glycine in the cytosol. Gly-Leu aminopeptidase (EC 3.4.11.2), encoded by WP_004270776.1.
- Gly-Met + H2O <=> Glycine + L-Methionine in the cytosol. aminopeptidase (EC 3.4.13.18), encoded by WP_004270776.1.
- Gly-Gln + H2O <=> Glycine + L-Glutamine in the cytosol. aminopeptidase (EC 3.4.13.18), encoded by WP_004270776.1.
- Gly-Phe + H2O <=> L-Phenylalanine + Glycine in the cytosol. Gly-Phe aminopeptidase (EC 3.4.11.2), encoded by WP_004270776.1.
- 3 S-Adenosyl-L-methionine + Glycine <=> 3 S-Adenosyl-homocysteine + 3 H+ + BET in the cytosol. glycine/sarcosine/dimethylglycine N-methyltransferase (EC 2.1.1.162), no gene assigned. Rhea 32476, 32478; MetaNetX MNXR113445.
- S-Adenosyl-L-methionine + 2dmmq7 + H+ <=> S-Adenosyl-homocysteine + Menaquinone 8 in the cytosol. S-adenosyl-L-methione:demethylmenaquinone methyltransferase (EC 2.1.1.163), no gene assigned.
- S-Adenosyl-homocysteine + H+ => GSH + S-Adenosyl-L-methionine in the cytosol. rxn44141_c0, no gene assigned.
- 0.00719123 Mg + 0.00719123 Heme + 0.00719123 BIOT + 0.0250821 phosphatidylethanolamine dioctadecanoyl + 0.00309376 glycerol teichoic acid (n=45), linked, unsubstituted + 0.00309376 Peptidoglycan polymer (n subunits) + 0.026 DNA + 0.5284 Protein + 0.0655 mRNA + 0.00719123 CoA + 0.00719123 ACP + 0.00719123 NAD + 0.00719123 NADP + 0.00719123 K+ + 0.00719123 fe3 + 0.00719123 Ca2+ + 0.00719123 Cl- + 0.00719123 Co2+ + 0.00719123 Cu2+ + 0.00719123 FAD + 0.00719123 Fe2+ + 0.00719123 Mn2+ + 0.00719123 Sulfate + 0.00719123 Zn2+ + 0.00719123 Pyridoxal phosphate + 0.00719123 Riboflavin + 0.00719123 S-Adenosyl-L-methionine + 0.00719123 10-Formyltetrahydrofolate + 0.00719123 Tetrahydrofolate + 0.00719123 5-Methyltetrahydrofolate + 0.00719123 GSH + 0.00719123 Siroheme + 0.00719123 Spermidine + 0.00719123 Putrescine + 0.00719123 TPP + 0.00719123 Ubiquinone-8 + 0.00719123 2-Demethylmenaquinone 8 + 0.00719123 Menaquinone 8 + 0.00719123 Calomide + 0.00719123 UDP-N-acetylglucosamine + 0.00719123 FMN + 0.0250821 Stearoylcardiolipin (B. subtilis) + 0.0250821 Phosphatidylglycerol dioctadecanoyl + 0.00309376 Stearoyllipoteichoic acid (n=24), linked, unsubstituted + 0.00309376 Stearoyllipoteichoic acid (n=24), linked, glucose substituted + 0.00309376 Stearoyllipoteichoic acid (n=24), linked, N-acetyl-D-glucosamine + 0.00309376 Stearoyllipoteichoic acid (n=24), linked, D-alanine substituted + 0.00309376 glycerol teichoic acid (n=45), linked, D-ala substituted + 0.00309376 glycerol teichoic acid (n=45), linked, glucose substituted + 0.00309376 tcam + 0.00309376 Bactoprenyl diphosphate + 41.257 ATP + 41.257 H+ => 0.00719123 Dimethylbenzimidazole + 0.00719123 apo-ACP + 41.2498 Phosphate + 0.00719123 Cobinamide + 0.012375 Peptidoglycan polymer (n-1 subunits) + 41.257 H2O + 41.257 ADP + Biomass in the cytosol. bio1, no gene assigned.
- Dimethylbenzimidazole => Riboflavin in the cytosol. Nicotinate-nucleotide:dimethylbenzimidazole, no gene assigned. MetaNetX MNXR139063.
- Peptidoglycan polymer (n-1 subunits) + Prenol-45n teichoic acid-glucose substituted <=> glycerol teichoic acid (n=45), linked, glucose substituted + H+ + Undecaprenylphosphate in the cytosol. Teichoic acid (glucose substituted) export (EC 3.6.3.40), no gene assigned. MetaNetX MNXR136196.
- Prenol-45n teichoic acid-alanine substituted + Peptidoglycan polymer (n-1 subunits) <=> glycerol teichoic acid (n=45), linked, D-ala substituted + H+ + Undecaprenylphosphate in the cytosol. Teichoic acid (D-alanine substituted) export (EC 3.6.3.40), no gene assigned. MetaNetX MNXR136197.
- Prenol-45n teichoic acid + Peptidoglycan polymer (n-1 subunits) <=> H+ + Undecaprenylphosphate + glycerol teichoic acid (n=45), linked, unsubstituted in the cytosol. Teichoic acid (unsubstituted) export (EC 3.6.3.40), no gene assigned. MetaNetX MNXR136195.
- Undecaprenyl-diphospho-N-acetylmuramoyl--N-acetylglucosamine-L-ala-D-glu-meso-2-6-diaminopimeloyl-D-ala-D-ala + Peptidoglycan polymer (n-1 subunits) <=> Bactoprenyl diphosphate + Peptidoglycan polymer (n subunits) in the cytosol. Peptidoglycan subunit synthesis, encoded by WP_367370191.1 or WP_367370092.1 or WP_223315893.1.
- L-Lactate + Menaquinone 8 => Pyruvate + Menaquinol 8 in the cytosol. L-Lactate dehydrogenase (menaquinone) (EC 1.1.2.3), encoded by WP_056966370.1.
- Pyruvate + UTP => UDP + Phosphoenolpyruvate + H+ in the cytosol. UTP:pyruvate 2-O-phosphotransferase (EC 2.7.1.40), encoded by WP_223315957.1.
- Pyruvate + CTP => Phosphoenolpyruvate + H+ + CDP in the cytosol. CTP:pyruvate 2-O-phosphotransferase (EC 2.7.1.40), encoded by WP_223315957.1.
- NADH + H+ + Menaquinone 8 => NAD + Menaquinol 8 in the cytosol. NADH dehydrogenase (menaquinone-8 & 0 protons) (EC 1.6.5.3), encoded by WP_367369924.1 or WP_085844575.1.
- Glycerol-3-phosphate + Menaquinone 8 => Glycerone-phosphate + Menaquinol 8 in the cytosol. glycerol-3-phosphate dehydrogenase (menaquinone-8) (EC 1.1.99.5), encoded by WP_148485121.1.
- Gly-Tyr + H2O <=> Glycine + L-Tyrosine in the cytosol. Gly-Try aminopeptidase (EC 3.4.11.2), encoded by WP_004270776.1.
- L-alanylglycine + H2O <=> Glycine + L-Alanine in the cytosol. aminopeptidase (EC 3.4.13.18), encoded by WP_004270776.1.
- gly-glu-L + H2O <=> L-Glutamate + Glycine in the cytosol. methionyl aminopeptidase, encoded by WP_004270776.1.
- 10 2-Oxoglutarate + 10 L-Glutamine + 20 H+ + 7 Reducedferredoxin <=> 20 L-Glutamate + 7 Oxidizedferredoxin in the cytosol. L glutamate ferredoxin oxidoreductase transaminating, no gene assigned.
- ATP + L-Glutamate + 10-Formyltetrahydrofolate => 10-Formyl-THF-L-glutamate + ADP + Phosphate + H+ in the cytosol. 10-Formyltetrahydrofolate:L-glutamate ligase (ADP-forming) (EC 6.3.2.12, 6.3.2.17), encoded by WP_004270682.1 and WP_004270682.1.
- ala-L-glu-L + H2O <=> L-Glutamate + L-Alanine in the cytosol. methionyl aminopeptidase, encoded by WP_004270776.1.
- 0.102988 L-Tryptophan + 0.581533 L-Valine + 0.511068 L-Isoleucine + 0.493258 L-Glutamate + 0.773571 Glycine + 0.505647 L-Alanine + 0.611733 L-Lysine + 0.280313 L-Aspartate + 0.365491 L-Arginine + 0.493258 L-Glutamine + 0.409629 L-Serine + 0.214494 L-Methionine + 0.332968 L-Phenylalanine + 0.209848 L-Tyrosine + 0.107634 L-Cysteine + 0.656645 L-Leucine + 0.154869 L-Histidine + 0.304318 L-Proline + 0.280313 L-Asparagine + 0.353101 L-Threonine <=> Protein + 7.74268 H2O in the cytosol. Protein synthesis (B. subtilis), encoded by (WP_054644543.1 and WP_162255691.1 and WP_367369948.1 and WP_367370079.1 and WP_004265822.1 and WP_004265043.1 and WP_004270854.1 and WP_004270215.1 and WP_148484755.1 and WP_004270183.1 and WP_004270211.1 and WP_004265428.1 and WP_004270806.1 and (WP_076786297.1 or WP_004265022.1) and WP_004265372.1 and WP_065825450.1 and WP_004270205.1 and WP_004270614.1 and WP_367370205.1 and WP_004270207.1 and WP_004270395.1 and WP_004265303.1 and WP_004270198.1 and WP_004270220.1 and WP_004270872.1 and WP_011375413.1 and WP_039098368.1 and WP_367370073.1 and WP_076787307.1 and WP_004265649.1 and WP_039098372.1 and WP_367369981.1 and WP_004265830.1 and WP_004265788.1 and (WP_223315864.1 or WP_004270272.1) and WP_004270217.1 and WP_004270214.1 and WP_223315961.1 and WP_367369917.1 and WP_004265472.1 and WP_004270194.1 and WP_277850817.1 and (WP_004270843.1 or WP_011375028.1) and WP_251932092.1 and WP_004270189.1 and WP_004265521.1 and WP_004271117.1 and WP_004270192.1 and WP_011374423.1 and WP_004270847.1 and WP_367369916.1 and WP_004270813.1 and WP_039099577.1 and WP_004270181.1 and WP_004265809.1 and WP_011375433.1 and WP_004270185.1 and (WP_367370018.1 or WP_076786433.1) and WP_004271112.1 and WP_223315712.1 and WP_004270204.1 and WP_004270691.1 and WP_064776887.1 and WP_004270647.1 and WP_004265581.1 and WP_004270179.1 and WP_004265294.1 and WP_004270203.1 and WP_089556242.1 and WP_089541890.1 and WP_004270191.1 and WP_004265609.1 and WP_039098373.1) or WP_004270851.1 or WP_367369932.1 or WP_367369963.1.
- 6.799 Protein + 0.061 Nucleic_acids + 0.781 Amino acid <=> Nitrogenous compounds in the cytosol. Nitrogenous compound synthesis c, no gene assigned.
- Nitrogenous compounds + NADH + O2 <=> NAD + NH3 + Carboxylic acid in the cytosol. Nitrogenous compounds,NADH:oxygen oxidoreductase (3-hydroxylating, (EC 1.14.13.35), no gene assigned. MetaNetX MNXR134201.
- H2O + Triglyceride <=> Carboxylic acid + H+ + 1,2-Diacyl-sn-glycerol in the cytosol. triacylglycerol acylhydrolase (EC 3.1.1.3, 3.1.1.34, 3.1.1.79), no gene assigned. Rhea 12047, 33274; MetaNetX MNXR106954.
- H2O + NAD + RCHO <=> NADH + 2 ADP + Carboxylic acid in the cytosol. Aldehyde:NAD+ oxidoreductase (EC 1.2.1.3), no gene assigned.
- 0.01 1,2-Diacyl-sn-glycerol + 3 UDP-glucose <=> 0.01 t12dg_BS + 3 UDP + 3 H+ in the cytosol. UGT2_BS, no gene assigned. MetaNetX MNXR134847.
- UDP-glucose + d12dg_BS <=> UDP + H+ + t12dg_BS in the cytosol. UDP-glucosyltransferase (triglucosyl), no gene assigned. MetaNetX MNXR137152.
- Phosphatidylethanolamine <=> 1,2-Diacyl-sn-glycerol in the cytosol. rxn06999 (EC 2.7.-.-), no gene assigned. MetaNetX MNXR135446.
- UDP-glucose + 1,2-Diacyl-sn-glycerol <=> UDP + H+ + m12dg_BS in the cytosol. UDP-glucosyltransferase (monoglucosyl), no gene assigned. MetaNetX MNXR137150.
- m12dg_BS + UDP-glucose <=> d12dg_BS + UDP + H+ in the cytosol. UDP-glucosyltransferase (diglucosyl), no gene assigned. MetaNetX MNXR137151.
- ala-L-asp-L + H2O <=> L-Alanine + L-Aspartate in the cytosol. aminopeptidase (EC 3.4.13.18), encoded by WP_004270776.1.
- ala-L-Thr-L + H2O <=> L-Threonine + L-Alanine in the cytosol. methionyl aminopeptidase, encoded by WP_004270776.1.
- Ala-His + H2O <=> L-Histidine + L-Alanine in the cytosol. aminopeptidase (EC 3.4.13.18), encoded by WP_004270776.1.
- met-L-ala-L + H2O + H+ <=> L-Alanine + L-Methionine in the cytosol. methionyl aminopeptidase, encoded by WP_004270776.1.
- Ala-Gln + H2O <=> L-Alanine + L-Glutamine in the cytosol. aminopeptidase (EC 3.4.13.18), encoded by WP_004270776.1.
- L-Methionine + H2O + trdox <=> L-Methionine (R)-S-oxide + trdrd in the cytosol. L-methionine:thioredoxin-disulfide S-oxidoreductase [L-methionine (R)-S-oxide-forming] (EC 1.8.4.14), encoded by WP_004271020.1.
- trdox + Peptide-L-methionine + H2O <=> trdrd + Peptide-L-methionine (R)-S-oxide in the cytosol. peptide-methionine:thioredoxin-disulfide S-oxidoreductase (EC 1.8.4.12), encoded by WP_035186962.1.
- 3 Reducedferredoxin + 5 NADP + 5 H+ <=> 3 Oxidizedferredoxin + 5 NADPH in the cytosol. Ferredoxin NADP oxidoreductase, no gene assigned.
- 16 H2O + 16 ATP + 8 Reducedferredoxin <=> 16 ADP + 16 Phosphate + 16 H+ + 8 Oxidizedferredoxin + 8 e- in the cytosol. Reduced ferredoxin:dinitrogen oxidoreductase (ATP-hydrolysing) (EC 1.18.6.1), no gene assigned. MetaNetX MNXR106334.
- 16 ADP + 16 Phosphate + 2 NH3 + 6 H+ + H2 <=> N2 + 8 e- + 16 H2O + 16 ATP in the cytosol. Reduced ferredoxin:dinitrogen oxidoreductase (ATP-hydrolysing) (EC 1.18.6.1), no gene assigned. MetaNetX MNXR135123.
- 40 H2O + 40 ATP + N2 + 12 Reduced-ferredoxins <=> 40 ADP + 40 Phosphate + 2 NH3 + 26 H+ + 3 H2 + 12 Oxidized-ferredoxins in the cytosol. rxn41598_c0 (EC 1.18.6.2), no gene assigned. Rhea 55541.
- 2 Sulfate + 11 H+ + 8 e- <=> H2S2O3 + 5 H2O in the cytosol. SOXA-FDENIT-RXN, no gene assigned. MetaNetX MNXR123884.
- H2O + Gly-Cys <=> Glycine + L-Cysteine in the cytosol. Gly-Cys aminopeptidase (EC 3.4.11.2), encoded by WP_004270776.1.
- gly-asn-L + H2O <=> Glycine + L-Asparagine in the cytosol. methionyl aminopeptidase, encoded by WP_004270776.1.
- L-Asparagine + 2-Oxo acid <=> 2-Oxosuccinamate + Amino acid in the cytosol. L-Asparagine:2-oxo-acid aminotransferase (EC 2.6.1.14), no gene assigned. MetaNetX MNXR135100.
- Amino acid + 2 NADPH + 2 O2 + 2 H+ <=> Aldoxime + 3 H2O + 2 NADP + CO2 in the cytosol. amino-acid,NADPH:oxygen oxidoreductase (N-hydroxylating,decarboxylating) (EC 1.14.13.-), no gene assigned. MetaNetX MNXR112200.
- Aldoxime <=> R-CN + H2O in the cytosol. Acetaldehyde oxime hydro-lyase (EC 4.99.1.5), no gene assigned. Rhea 11319; MetaNetX MNXR107756.
- gly-pro-L + H2O => L-Proline + Glycine in the cytosol. methionyl aminopeptidase, encoded by WP_004270776.1.
- 17.7 dCMP + 32.3 dAMP + 17.7 dGMP + 32.3 dTMP + 337.2 ATP <=> 100 DNA + 337.2 ADP + 337.2 Phosphate in the cytosol. DNA biosynthesis, no gene assigned. MetaNetX MNXR136595.
- CTP + 1,2-dianteisopentadecanoyl-sn-glycerol 3-phosphate => CDP-1,2-dianteisopentadecanoylglycerol + PPi + H+ in the cytosol. anteisopentadecanoyl-phosphatidate cytidylyltransferase (EC 2.7.7.41), encoded by WP_076787223.1.
- Glycerol-3-phosphate + CDP-1,2-dianteisopentadecanoylglycerol <=> Dianteisopentadecanoylphosphatidylglycerophosphate + CMP in the cytosol. anteisopentadecanoyl-CDPdiacylglycerol:sn-glycerol-3-phosphate 3-phosphatidyltransferase (EC 2.7.8.5), encoded by WP_004270254.1.
- Palmitoyllipoteichoic acid (n=24), linked, unsubstituted + 24 UDP-N-acetylglucosamine <=> Palmitoyllipoteichoic acid (n=24), linked, N-acetyl-D-glucosamine + 24 UDP in the cytosol. palmitoyl-lipoteichoic acid synthesis (n=24), linked, N-acetylglucosamine substituted (EC 2.7.8.-), encoded by WP_004270225.1.
- NH3 + Undecaprenyl-diphospho-N-acetylmuramoyl--N-acetylglucosamine-L-ala-D-glu-meso-2-6-diaminopimeloyl-D-ala-D-ala + ATP => Undecaprenyl-diphospho-N-acetylmuramoyl-(N-acetylglucosamine)-L-alanyl-D-glutaminyl-meso-2,6-diaminopimeloyl-D-alanyl-D-alanine + ADP + Phosphate + H+ in the cytosol. Undecaprenyl-diphospho-N-acetylmuramoyl-(N-acetylglucosamine)- (EC 6.3.1.2), encoded by WP_039098814.1.
- Anteisopentadecanoyllipoteichoic acid (n=24), linked, unsubstituted + 24 UDP-N-acetylglucosamine <=> Anteisopentadecanoyllipoteichoic acid (n=24), linked, N-acetyl-D-glucosamine + 24 UDP in the cytosol. anteisopentadecanoyl-lipoteichoic acid synthesis (n=24), linked, N-acetylglucosamine substituted (EC 2.7.8.-), encoded by WP_004270225.1.
- Reduced-Flavoproteins + 2 Cbi(II) + 2 ATP <=> 2 Triphosphate + 2 Adenosyl cobinamide + Oxidized-Flavoproteins + 3 H+ in the cytosol. rxn42230_c0 (EC 2.5.1.17), encoded by WP_039099163.1 or WP_076787130.1.
- AMP + Triphosphate <=> ADP + PPi in the cytosol. adenylate kinase (Inorganic triphosphate), encoded by WP_004270218.1.
- Octodecanoyl-ACP + CoA + H+ <=> strcoa + ACP in the cytosol. stearyl-ACP:[acyl-carrier-protein] transferase (EC 2.3.1.3), encoded by WP_367369942.1.
- ATP + ocdca + ACP <=> PPi + AMP in the cytosol. rxn45209_c0, no gene assigned.
- 0.1825 Myristoyl-ACP + 0.5883 hexadecanoyl-acp + 0.8718 Octadecenoyl-ACP + 0.0231 Stearoyl-[acyl-carrier protein] + 0.0121 tetradecenoyl-[acyl-carrier protein] + 0.0539 hexadecenoyl-[acyl-carrier protein] + 0.2682 11,12-methylene-octadecanoyl-[acyl-carrier protein] + Glycerol-3-phosphate <=> 1,2-diacyl-sn-glycerol 3-phosphate + 2 ACP in the cytosol. Glycerol-3-phosphate O-acyltransferase, no gene assigned. MetaNetX MNXR136631.
- H2O <=> 1,2-diacyl-sn-glycerol 3-phosphate in the cytosol. glycoprotein-phosphatidylinositol phosphatidohydrolase (EC 3.1.4.50), no gene assigned. MetaNetX MNXR135503.
- Acyl-[acyl-carrier protein] + 12 NADPH + 12 H+ + 6 Malonyl-acyl-carrierprotein- <=> 6 H2O + 12 NADP + 6 CO2 + Myristoyl-ACP + 6 ACP in the cytosol. rxn11303, no gene assigned. MetaNetX MNXR136600.
- ddca + ATP + ACP => Dodecanoyl-ACP + PPi + AMP + H+ in the cytosol. laurate-[acyl-carrier-protein] ligase (EC 6.2.1.20), encoded by WP_004265480.1.
- Glycerol-3-phosphate + Dodecanoyl-ACP => 1-dodecanoyl-sn-glycerol 3-phosphate + ACP in the cytosol. glycerol-3-phosphate acyltransferase (C12:0) (EC 2.3.1.15), encoded by WP_004265480.1.
- CoA <=> Adenosine 3-5-bisphosphate + ACP in the cytosol. holo-[acyl-carrier protein] synthase, no gene assigned. MetaNetX MNXR136551.
- tetradecenoate + ATP + ACP => Tetradecenoyl-ACP + PPi + AMP + 2 H+ in the cytosol. acyl-[acyl-carrier-protein] synthetase  (n-C14:1) (EC 6.2.1.20), encoded by WP_004265480.1.
- 2 H+ + Glycerol-3-phosphate + Tetradecenoyl-ACP => 1-tetradec-7-enoyl-sn-glycerol 3-phosphate + ACP in the cytosol. glycerol-3-phosphate acyltransferase (C14:1) (EC 2.3.1.15), encoded by WP_004265480.1.
- 14 NADPH + 14 H+ + 7 Malonyl-acyl-carrierprotein- + Acyl-[acyl-carrier protein] <=> 7 H2O + 14 NADP + 7 CO2 + hexadecanoyl-acp + 7 ACP in the cytosol. rxn11306, no gene assigned. MetaNetX MNXR136603.
- 13 NADPH + 13 H+ + 7 Malonyl-acyl-carrierprotein- + Acyl-[acyl-carrier protein] <=> 7 H2O + 13 NADP + 7 CO2 + 7 ACP + hexadecenoyl-[acyl-carrier protein] in the cytosol. rxn11307, no gene assigned. MetaNetX MNXR136604.
- ATP + ACP + hexadecenoate => Hexadecenoyl-ACP + PPi + AMP + 2 H+ in the cytosol. acyl-[acyl-carrier-protein] synthetase  (n-C16:1) (EC 6.2.1.20), encoded by WP_004265480.1.
- H+ + Malonyl-acyl-carrierprotein- + Acyl-[acyl-carrier protein] <=> CO2 + ACP in the cytosol. rxn41040_c0 (EC 2.3.1.179, 2.3.1.41), no gene assigned. Rhea 22836.
- 11 NADPH + 11 H+ + 6 Malonyl-acyl-carrierprotein- + Acyl-[acyl-carrier protein] <=> 6 H2O + 11 NADP + 6 CO2 + 6 ACP + tetradecenoyl-[acyl-carrier protein] in the cytosol. rxn11304, no gene assigned. MetaNetX MNXR136601.
- 15 NADPH + 15 H+ + 8 Malonyl-acyl-carrierprotein- + Acyl-[acyl-carrier protein] <=> 8 H2O + 15 NADP + 8 CO2 + 8 ACP + Octadecenoyl-ACP in the cytosol. rxn11310, no gene assigned. MetaNetX MNXR136607.
- Octadecenoyl-ACP <=> 11,12-methylene-octadecanoyl-[acyl-carrier protein] in the cytosol. rxn11311, no gene assigned. MetaNetX MNXR136608.
- 1,2-diisohexadecanoyl-sn-glycerol 3-phosphate + CTP => CDP-1,2-diisohexadecanoylglycerol + PPi + H+ in the cytosol. isohexadecanoyl-phosphatidate cytidylyltransferase (EC 2.7.7.41), encoded by WP_076787223.1.
- Glycerol-3-phosphate + CDP-1,2-diisohexadecanoylglycerol <=> Diisohexadecanoylphosphatidylglycerophosphate + CMP in the cytosol. isohexadecanoyl-CDPdiacylglycerol:sn-glycerol-3-phosphate 3-phosphatidyltransferase (EC 2.7.8.5), encoded by WP_004270254.1.
- Glycerophosphoglycerol + H2O => H+ + Glycerol-3-phosphate + Glycerol in the cytosol. Glycerophosphodiester phosphodiesterase (Glycerophosphoglycerol) (EC 3.1.4.46), encoded by WP_367370163.1 or WP_367370217.1.
- Glycerol-3-phosphate + Palmitoyl-ACP + 2 H+ => ACP + 1-hexadecanoyl-sn-glycerol 3-phosphate in the cytosol. glycerol-3-phosphate acyltransferase (C16:0) (EC 2.3.1.15), encoded by WP_004265480.1.
- CDP-1,2-dianteisoheptadecanoylglycerol + Glycerol-3-phosphate <=> CMP + Dianteisoheptadecanoylphosphatidylglycerophosphate in the cytosol. anteisoheptadecanoyl-CDPdiacylglycerol:sn-glycerol-3-phosphate 3-phosphatidyltransferase (EC 2.7.8.5), encoded by WP_004270254.1.
- 1-octadecanoyl-sn-glycerol 3-phosphate + H2O <=> H+ + Glycerol-3-phosphate + ocdca in the cytosol. Lysophospholipase L1 (2-acylglycerophosphotidate, n-C18:0) (periplasm) (EC 3.1.1.5), no gene assigned. MetaNetX MNXR101146.
- CDP-1,2-diisoheptadecanoylglycerol + Glycerol-3-phosphate <=> Diisoheptadecanoylphosphatidylglycerophosphate + CMP in the cytosol. isoheptadecanoyl-CDPdiacylglycerol:sn-glycerol-3-phosphate 3-phosphatidyltransferase (EC 2.7.8.5), encoded by WP_004270254.1.
- CDP-1,2-ditetradec-7-enoylglycerol + Glycerol-3-phosphate <=> Phosphatidylglycerophosphate ditetradec-7-enoyl + CMP in the cytosol. Phosphatidylglycerol synthase (n-C14:1) (EC 2.7.8.5), encoded by WP_004270254.1.
- CDP-1,2-dihexadecanoylglycerol + Glycerol-3-phosphate <=> Phosphatidylglycerophosphate dihexadecanoyl + CMP in the cytosol. Phosphatidylglycerol synthase (n-C16:0) (EC 2.7.8.5), encoded by WP_004270254.1.
- Glycerophosphoserine + H2O <=> L-Serine + H+ + Glycerol-3-phosphate in the cytosol. Glycerophosphodiester phosphodiesterase (Glycerophosphoserine) (EC 3.1.4.46), encoded by WP_367370163.1 or WP_367370217.1.
- 2 H2O + CTP + 2 Glycerol-3-phosphate + 2 d <=> Phosphatidylglycerol + 2 Phosphate + 2 CoA + CMP in the cytosol. Average PG Lipid (EC 2.3.1.15, 2.3.1.51, 2.7.7.41), no gene assigned.
- CDP-1,2-dihexadec-9-enoylglycerol + Glycerol-3-phosphate <=> Phosphatidylglycerophosphate dihexadec-9-enoyl + CMP in the cytosol. Phosphatidylglycerol synthase (n-C16:1) (EC 2.7.8.5), encoded by WP_004270254.1.
- CDP-1,2-dioctadecanoylglycerol + Glycerol-3-phosphate <=> Phosphatidylglycerophosphate dioctadecanoyl + CMP in the cytosol. Phosphatidylglycerol synthase (n-C18:0) (EC 2.7.8.5), encoded by WP_004270254.1.
- H2O + Phosphatidylglycerophosphate dioctadecanoyl <=> Phosphatidylglycerol dioctadecanoyl + Phosphate + H+ in the cytosol. phosphatidylglycerol phosphate phosphatase (n-C18:0) (EC 3.1.3.27), no gene assigned. MetaNetX MNXR102566.
- 2 Phosphatidylglycerol dioctadecanoyl <=> Stearoylcardiolipin (B. subtilis) + Glycerol in the cytosol. stearoyl-cardiolipin synthase, no gene assigned. MetaNetX MNXR136332.
- Glycerol + 3 Acyl-CoA <=> Triglyceride + 3 CoA in the cytosol. Acyl-CoA:L-carnitine O-palmitoyltransferase (EC 2.3.1.21), no gene assigned. MetaNetX MNXR135083.
- 16 Glycerol + 33 Fatty acid <=> 33 H+ + 19 Triglyceride in the cytosol. Glycerol acylhydrolase, no gene assigned.
- 2 Phosphatidylglycerol dioctadecanoyl <=> Glycerol + cardiolipin tetraoctadecanoyl in the cytosol. cardiolipin synthase (periplasmic, n-C18:0), no gene assigned. MetaNetX MNXR135754.
- cardiolipin tetraoctadecanoyl + H2O <=> 1,2-dioctadecanoyl-sn-glycerol 3-phosphate + Phosphatidylglycerol dioctadecanoyl in the cytosol. cardiolipin hydrolase (periplasm, n-C18:0), no gene assigned. MetaNetX MNXR135748.
- 1,2-dioctadecanoyl-sn-glycerol 3-phosphate + H2O <=> 2 H+ + ocdca + 1-octadecanoyl-sn-glycerol 3-phosphate in the cytosol. Phospholipase A2 (phosphatidate, n-C18:0) (periplasm) (EC 3.1.1.4), no gene assigned. MetaNetX MNXR102994.
- 0.01 ergosterol-ester + H2O <=> 0.02 Palmitate + 0.03 ocdca + 0.01 Ergosterol + 0.015 Myristic acid + 0.655 hexadecenoate + 0.01 hexacosanoate + 0.27 octadecenoate in the cytosol. ergosterol ester hydrolase, yeast-specific, no gene assigned. MetaNetX MNXR137423.
- 2 NADPH + 3 H+ + Malonyl-CoA + Palmitate => H2O + 2 NADP + CoA + CO2 + ocdca in the cytosol. fatty acid synthase (n-C18:0), no gene assigned. MetaNetX MNXR99402.
- H2O + phosphatidylethanolamine dioctadecanoyl <=> 3 H+ + ocdca + L-2-Lysophosphatidylethanolamine in the cytosol. Phospholipase A2 (phosphatidylethanolamine, n-C18:0) (periplasm) (EC 3.1.1.4), no gene assigned. MetaNetX MNXR135970.